Cardiolipin Biosynthesis CL(14:0/21:0/22:0/i-22:0) (SMP0632720)

Organism: Rattus norvegicus
Category: Metabolite Pathway / Metabolic
Propagated by homology from SMP0202446

Description
Cardiolipin (CL) is an important component of the inner mitochondrial membrane where it constitutes about 20% of the total lipid composition. It is essential for the optimal function of numerous enzymes that are involved in mitochondrial energy metabolism (Wikipedia). Cardiolipin biosynthesis occurs mainly in the mitochondria, but there also exists an alternative synthesis route for CDP-diacylglycerol that takes place in the endoplasmic reticulum. This second route may supplement this pathway. All membrane-localized enzymes are coloured dark green in the image. First, dihydroxyacetone phosphate (or glycerone phosphate) from glycolysis is used by the cytosolic enzyme glycerol-3-phosphate dehydrogenase [NAD(+)] to synthesize sn-glycerol 3-phosphate. Second, the mitochondrial outer membrane enzyme glycerol-3-phosphate acyltransferase esterifies an acyl-group to the sn-1 position of sn-glycerol 3-phosphate to form 1-acyl-sn-glycerol 3-phosphate (lysophosphatidic acid or LPA). Third, the enzyme 1-acyl-sn-glycerol-3-phosphate acyltransferase converts LPA into phosphatidic acid (PA or 1,2-diacyl-sn-glycerol 3-phosphate) by esterifying an acyl-group to the sn-2 position of the glycerol backbone. PA is then transferred to the inner mitochondrial membrane to continue cardiolipin synthesis. Fourth, magnesium-dependent phosphatidate cytidylyltransferase catalyzes the conversion of PA into CDP-diacylglycerol. Fifth, CDP-diacylglycerol--glycerol-3-phosphate 3-phosphatidyltransferase synthesizes phosphatidylglycerophosphate (PGP). Sixth, phosphatidylglycerophosphatase and protein-tyrosine phosphatase dephosphorylates PGP to form phosphatidylglycerol (PG). Last, cardiolipin synthase catalyzes the synthesis of cardiolipin by transferring a phosphatidyl group from a second CDP-diacylglycerol to PG. It requires a divalent metal cation cofactor.

References
PMID 15057822, PMID 22673903